De Novo Triacylglycerol Biosynthesis TG(20:0/i-13:0/21:0) (SMP0159851, PW161520)

Organism: Bos taurus
Category: Metabolite Pathway / Metabolic
Propagated by homology from SMP0034108

Description:
A triglyceride (TG, triacylglycerol, TAG, or triacylglyceride) is an ester derived from glycerol and three fatty acids. Triglycerides are the main constituents of body fat in humans and other animals, as well as vegetable fat. They are also present in the blood to enable the bidirectional transference of adipose fat and blood glucose from the liver, and are a major component of human skin oils. (Wikipedia) De novo biosynthesis of triglycerides is also known as the phosphatidic acid pathway, and it is mainly associated with the liver and adipose tissue. All membrane-localized enzymes are coloured dark green in the image. First, dihydroxyacetone phosphate (or glycerone phosphate) from glycolysis is used by the cytosolic enzyme glycerol-3-phosphate dehydrogenase [NAD(+)] to synthesize sn-glycerol 3-phosphate. Second, the mitochondrial outer membrane enzyme glycerol-3-phosphate acyltransferase esterifies an acyl-group to the sn-1 position of sn-glycerol 3-phosphate to form 1-acyl-sn-glycerol 3-phosphate (lysophosphatidic acid or LPA). The next three steps are localized to the endoplasmic reticulum membrane. The enzyme 1-acyl-sn-glycerol-3-phosphate acyltransferase converts LPA into phosphatidic acid (1,2-diacyl-sn-glycerol 3-phosphate) by esterifying an acyl-group to the sn-2 position of the glycerol backbone. Next, magnesium-dependent phosphatidate phosphatase catalyzes the conversion of phosphatidic acid into diacylglycerol. Last, the enzyme diacylglycerol O-acyltransferase synthesizes triacylglycerol from diacylglycerol and a fatty acyl-CoA.

Reactions among these elements:
1. Dihydroxyacetone phosphate + NADH => Glycerol 3-phosphate + NAD; catalyst: Glycerol-3-phosphate dehydrogenase [NAD(+)], cytoplasmic (GPD1)
2. Eicosanoyl-CoA + Glycerol 3-phosphate => Coenzyme A + LysoPA(20:0/0:0); catalyst: Glycerol-3-phosphate acyltransferase (GNPAT)
3. LysoPA(20:0/0:0) + Isotridecanoyl-CoA => Coenzyme A + PA(20:0/i-13:0); catalyst: 1-Acyl-sn-glycerol-3-phosphate acyltransferase (AGPAT1)
4. PA(20:0/i-13:0) + Water => DG(20:0/i-13:0/0:0) + Phosphate; catalyst: Phosphatidate phosphatase
5. DG(20:0/i-13:0/0:0) + Heneicosanoyl-CoA => TG(20:0/i-13:0/21:0) + Coenzyme A; catalyst: Diacylglycerol O-acyltransferase

Proteins:
Glycerol-3-phosphate dehydrogenase [NAD(+)], cytoplasmic (GPD1, Q5EA88)

Metabolites:
Coenzyme A; DG(20:0/i-13:0/0:0); Dihydroxyacetone phosphate; Eicosanoyl-CoA; Glycerol 3-phosphate; Heneicosanoyl-CoA; Hydrogen Ion; Isotridecanoyl-CoA; LysoPA(20:0/0:0); NAD; NADH; PA(20:0/i-13:0); Phosphate; TG(20:0/i-13:0/21:0); Water

References:
PMID 16305752, PMID 16276094, PMID 11860120, PMID 19393038, PMID 11827942, PMID 12077321